One subsystem of SRR9220797.asm1 (Gibbons-Lab/2021_microbiome_course_data), a genome-scale metabolic model of an organism or community that the file does not name: 3 reactions and 4 genes.
The model file names no subsystems; reactions are grouped by the subsystem or pathway that their identifiers have in BiGG, VMH, KEGG or MetaCyc, so a group may be only a fragment of its pathway.

1. Murein polymerizing transglycosylase
   2 Undecaprenyl-diphospho-N-acetylmuramoyl-(N-acetylglucosamine)-L-ala-D-glu-meso-2,6-diaminopimeloyl-D-ala-D-ala [cytosol] => 2 H+ [cytosol] + Two linked disacharide pentapeptide murein units (uncrosslinked, middle of chain) [periplasm] + 2 Undecaprenyl diphosphate [cytosol]
   Genes: k141_20_90 or k141_25_138 or k141_25_3 or k141_8_39 or (k141_20_90 and k141_25_3) or (k141_20_90 and k141_8_39)

2. Murein crosslinking transpeptidase 1B:(A2pm->A2pm) (periplasm)
   Two linked disacharide pentapeptide murein units (uncrosslinked, middle of chain) => D-Alanyl-D-alanine + Two disacharide linked murein units, pentapeptide corsslinked tripeptide (A2pm->A2pm) (middle of chain)  (periplasm)
   Genes: k141_25_138 or k141_25_3 or k141_8_39

3. Murein L,D-carboxypeptidase (murein5px3p) (periplasm), EC 3.4.17.13
   H2O + Two disacharide linked murein units, pentapeptide corsslinked tripeptide (A2pm->A2pm) (middle of chain) => D-Alanyl-D-alanine + Two disacharide linked murein units, tripeptide crosslinked tripeptide (A2pm->A2pm) (middle of chain)  (periplasm)

Subsystem: Murein Biosynthesis